iSynCJ816_STAR (GabYvonDurocher/etcGEMs): Pyruvate metabolism
Organism: an organism or community that the file does not name
12 reactions and 6 genes.
The model file names no subsystems; reactions are grouped by the subsystem or pathway that their identifiers have in BiGG, VMH, KEGG or MetaCyc, so a group may be only a fragment of its pathway.

- Acetate [cytosol] + ATP C10H12N5O13P3 [cytosol] + CoA [cytosol] + 0.00021319 prot_pool pseudometabolite for unmeasured proteins [autoPACMEN] -> Acetyl-CoA [cytosol] + AMP C10H12N5O7P [cytosol] + Diphosphate [cytosol]. Acetyl-CoA synthetase (EC 6.2.1.1), encoded by acs. Rhea 23179, 23178; KEGG R00235; MetaNetX MNXR95413.
- Acetyl-CoA [cytosol] + Phosphate [cytosol] + 0.00071769 prot_pool pseudometabolite for unmeasured proteins [autoPACMEN] -> Acetyl phosphate [cytosol] + CoA [cytosol]. Phosphotransacetylase (EC 2.3.1.8), encoded by SGL_RS07720. Rhea 19521, 19523; KEGG R00230; MetaNetX MNXR103319.
- Acetyl phosphate [cytosol] + CoA [cytosol] + 1.41624e-05 prot_pool pseudometabolite for unmeasured proteins [autoPACMEN] -> Acetyl-CoA [cytosol] + Phosphate [cytosol]. Phosphotransacetylase (EC 2.3.1.8), encoded by SGL_RS07720. Rhea 19521, 19523; KEGG R00230; MetaNetX MNXR103319.
- Acetyl phosphate [cytosol] + ADP C10H12N5O10P2 [cytosol] + 1.24336e-05 prot_pool pseudometabolite for unmeasured proteins [autoPACMEN] -> Acetate [cytosol] + ATP C10H12N5O13P3 [cytosol]. Acetate kinase (EC 2.7.2.15, 2.7.2.1), encoded by SGL_RS05025. Rhea 11354, 11355; KEGG R00315; MetaNetX MNXR95269.
- Acetate [cytosol] + ATP C10H12N5O13P3 [cytosol] + 2.2814e-05 prot_pool pseudometabolite for unmeasured proteins [autoPACMEN] -> Acetyl phosphate [cytosol] + ADP C10H12N5O10P2 [cytosol]. Acetate kinase (EC 2.7.2.15, 2.7.2.1), encoded by SGL_RS05025. Rhea 11354, 11355; KEGG R00315; MetaNetX MNXR95269.
- Pyruvate [cytosol] + H+ [cytosol] + 3.48228e-05 prot_pool pseudometabolite for unmeasured proteins [autoPACMEN] -> Acetaldehyde [cytosol] + CO2 [cytosol]. Pyruvate decarboxylase (EC 4.1.1.1), encoded by PDC_ZYMMO. Closed in the default model.
- Acetaldehyde [cytosol] + H+ [cytosol] + NADH [cytosol] + 0.000652212 prot_pool pseudometabolite for unmeasured proteins [autoPACMEN] -> Ethanol [cytosol] + NAD+ [cytosol]. Alcohol dehydrogenase  reverse rxn  acetaldehyde   ethanol (EC 1.1.1.71, 1.1.1.1), encoded by SGL_RS04900. Rhea 25292, 25290; KEGG R00754; MetaNetX MNXR95725.
- Ethanol [cytosol] + NAD+ [cytosol] + 0.00221531 prot_pool pseudometabolite for unmeasured proteins [autoPACMEN] -> Acetaldehyde [cytosol] + H+ [cytosol] + NADH [cytosol]. Alcohol dehydrogenase  reverse rxn  acetaldehyde   ethanol (EC 1.1.1.71, 1.1.1.1), encoded by SGL_RS04900. Rhea 25292, 25290; KEGG R00754; MetaNetX MNXR95725.
- D-Lactate [cytosol] + NAD+ [cytosol] + 5.39604e-06 prot_pool pseudometabolite for unmeasured proteins [autoPACMEN] -> H+ [cytosol] + NADH [cytosol] + Pyruvate [cytosol]. D-lactate dehydrogenase (EC 1.1.1.28), encoded by SGL_RS17385. Rhea 16370, 16371; KEGG R00704; MetaNetX MNXR101037.
- H+ [cytosol] + NADH [cytosol] + Pyruvate [cytosol] + 9.58791e-06 prot_pool pseudometabolite for unmeasured proteins [autoPACMEN] -> D-Lactate [cytosol] + NAD+ [cytosol]. D-lactate dehydrogenase (EC 1.1.1.28), encoded by SGL_RS17385. Rhea 16370, 16371; KEGG R00704; MetaNetX MNXR101037.
- Reduced glutathione [cytosol] + D-Lactaldehyde [cytosol] + NAD+ [cytosol] + 0.00163789 prot_pool pseudometabolite for unmeasured proteins [autoPACMEN] -> H+ [cytosol] + (R)-S-Lactoylglutathione [cytosol] + NADH [cytosol]. D-Lactaldehyde NAD+ oxidoreductase (glutathione-formylating), encoded by SGL_RS04900. KEGG R03082; MetaNetX MNXR101009.
- H+ [cytosol] + (R)-S-Lactoylglutathione [cytosol] + NADH [cytosol] + 0.00163789 prot_pool pseudometabolite for unmeasured proteins [autoPACMEN] -> Reduced glutathione [cytosol] + D-Lactaldehyde [cytosol] + NAD+ [cytosol]. D-Lactaldehyde NAD+ oxidoreductase (glutathione-formylating), encoded by SGL_RS04900. KEGG R03082; MetaNetX MNXR101009.

Genes: acs, PDC_ZYMMO, SGL_RS04900, SGL_RS17385, SGL_RS07720, SGL_RS05025